Organism: Rattus norvegicus
Category: Metabolite Pathway / Metabolic
Propagated by homology from SMP0019484

Description
A triglyceride (TG, triacylglycerol, TAG, or triacylglyceride) is an ester derived from glycerol and three fatty acids. Triglycerides are the main constituents of body fat in humans and other animals, as well as vegetable fat. They are also present in the blood to enable the bidirectional transference of adipose fat and blood glucose from the liver, and are a major component of human skin oils. (Wikipedia) De novo biosynthesis of triglycerides is also known as the phosphatidic acid pathway, and it is mainly associated with the liver and adipose tissue. All membrane-localized enzymes are coloured dark green in the image. First, dihydroxyacetone phosphate (or glycerone phosphate) from glycolysis is used by the cytosolic enzyme glycerol-3-phosphate dehydrogenase [NAD(+)] to synthesize sn-glycerol 3-phosphate. Second, the mitochondrial outer membrane enzyme glycerol-3-phosphate acyltransferase esterifies an acyl-group to the sn-1 position of sn-glycerol 3-phosphate to form 1-acyl-sn-glycerol 3-phosphate (lysophosphatidic acid or LPA). The next three steps are localized to the endoplasmic reticulum membrane. The enzyme 1-acyl-sn-glycerol-3-phosphate acyltransferase converts LPA into phosphatidic acid (1,2-diacyl-sn-glycerol 3-phosphate) by esterifying an acyl-group to the sn-2 position of the glycerol backbone. Next, magnesium-dependent phosphatidate phosphatase catalyzes the conversion of phosphatidic acid into diacylglycerol. Last, the enzyme diacylglycerol O-acyltransferase synthesizes triacylglycerol from diacylglycerol and a fatty acyl-CoA.

References
PMID 15057822, PMID 22673903

Pathway: De Novo Triacylglycerol Biosynthesis TG(22:0/14:0/20:1(11Z)) (SMP0169347)